One subsystem of ArabidopsisJuvenileLeafModel (emilpaulitz/PCM), a genome-scale metabolic model of Arabidopsis thaliana: 7 reactions and 12 genes.

1. Superoxide dismutase, EC 1.15.1.1
   2 H+ + 2 O2- ⇌ O2 + H2O2  (peroxisome)
   Genes: CCS or AT3G56350 or FSD1 or FSD2 or FSD3 or CSD1 or CSD2 or CSD3 or MSD1

2. Superoxide dismutase, EC 1.15.1.1
   2 O2- + 2 H+ ⇌ O2 + H2O2  (vacuole)
   Genes: CCS or AT3G56350 or FSD1 or FSD2 or FSD3 or CSD1 or CSD2 or CSD3 or MSD1

3. Superoxide dismutase, EC 1.15.1.1
   2 H+ + 2 O2- ⇌ H2O2 + O2  (plastid)
   Genes: CCS or AT3G56350 or FSD1 or FSD2 or FSD3 or CSD1 or CSD2 or CSD3 or MSD1

4. Superoxide dismutase, EC 1.15.1.1
   2 H+ + 2 O2- ⇌ H2O2 + O2  (mitochondrion)
   Genes: CCS or AT3G56350 or FSD1 or FSD2 or FSD3 or CSD1 or CSD2 or CSD3 or MSD1

5. Superoxide dismutase, EC 1.15.1.1
   2 O2- + 2 H+ ⇌ H2O2 + O2  (cytoplasm)
   Genes: CCS or AT3G56350 or FSD1 or FSD2 or FSD3 or CSD1 or CSD2 or CSD3 or MSD1

6. Catalase, EC 1.11.1.6
   2 H2O2 → 2 H2O + O2  (mitochondrion)
   Genes: CAT3 or CAT1 or CAT2

7. Catalase, EC 1.11.1.6
   2 H2O2 → O2 + 2 H2O  (peroxisome)
   Genes: CAT3 or CAT1 or CAT2

Genes: CCS, AT3G56350, FSD1, FSD2, FSD3, CSD1, CSD2, CSD3, MSD1, CAT3, CAT1, CAT2

Subsystem: Removal of superoxide radicals